beta-Alanine metabolism in Serratia fonticola
Subsystem of KBase model GCF_001514455.1, a genome-scale metabolic model of Serratia fonticola. It holds 5 reactions and 8 genes.
The model file names no subsystems; reactions are grouped by the subsystem or pathway that their identifiers have in BiGG, VMH, KEGG or MetaCyc, so a group may be only a fragment of its pathway.

1. 3-Oxopropanoate:NAD+ oxidoreductase (decarboxylating, CoA-acetylating), EC 1.2.1.18, 1.2.1.27
   NAD + CoA + 3-Oxopropanoate <-> NADH + CO2 + Acetyl-CoA  (cytosol)
   Genes: AV650_RS04465

2. 3-Hydroxypropionyl-CoA hydro-lyase, EC 4.2.1.116, 4.2.1.17
   3-Hydroxypropanoyl-CoA <-> H2O + Acrylyl-CoA  (cytosol)
   Genes: AV650_RS28500 and AV650_RS21900 and AV650_RS01220

3. L-aspartate 1-carboxy-lyase (beta-alanine-forming), EC 4.1.1.11, 4.1.1.15
   L-Aspartate + H+ -> CO2 + beta-Alanine  (cytosol)
   Genes: AV650_RS25475

4. 3-aminopropanal:NAD+ oxidoreductase, EC 1.2.1.-, 1.2.1.19, 1.2.1.3
   NADH + 2 H+ + beta-Alanine <-> H2O + NAD + 3-Aminopropanal  (cytosol)
   Genes: AV650_RS25280 and AV650_RS02595

5. (R)-Pantoate:beta-alanine ligase (AMP-forming), EC 6.3.2.1
   ATP + beta-Alanine + Pantoate -> PPi + AMP + 2 H+ + PAN  (cytosol)
   Genes: AV650_RS25470